KBase model GCF_000175575.2: Citrate cycle (TCA cycle)
Organism: Acidithiobacillus caldus ATCC 51756
7 reactions and 6 genes.
The model file names no subsystems; reactions are grouped by the subsystem or pathway that their identifiers have in BiGG, VMH, KEGG or MetaCyc, so a group may be only a fragment of its pathway.

reaction | equation | compartment | EC | gene rule | PMID
Succinate:CoA ligase (ADP-forming) | ATP + CoA + Succinate <-> ADP + Phosphate + Succinyl-CoA | cytosol | 6.2.1.5 | ACAty_RS11395 and ACAty_RS11385 | -
(S)-malate hydro-lyase (fumarate-forming) | L-Malate <-> H2O + Fumarate | cytosol | 4.2.1.2 | ACAty_RS02210 | -
Isocitrate:NADP+ oxidoreductase (decarboxylating) | NADP + Isocitrate <-> NADPH + H+ + Oxalosuccinate | cytosol | 1.1.1.42 | ACAty_RS11400 | -
oxalosuccinate carboxy-lyase (2-oxoglutarate-forming) | H+ + Oxalosuccinate -> CO2 + 2-Oxoglutarate | cytosol | 1.1.1.42, 4.1.1.- | ACAty_RS11400 | -
isocitrate hydro-lyase (cis-aconitate-forming) | Isocitrate <-> H2O + cis-Aconitate | cytosol | 4.2.1.3 | ACAty_RS11405 | -
citrate hydro-lyase (cis-aconitate-forming) | Citrate <-> H2O + cis-Aconitate | cytosol | 4.2.1.3, 4.2.1.4 | ACAty_RS11405 | -
acetyl-CoA:oxaloacetate C-acetyltransferase (thioester-hydrolysing) | H2O + Acetyl-CoA + Oxaloacetate -> CoA + H+ + Citrate | cytosol | 2.3.3.1, 2.3.3.16, 2.3.3.3 | ACAty_RS01535 | -

Genes: ACAty_RS11400, ACAty_RS11395, ACAty_RS11385, ACAty_RS02210, ACAty_RS11405, ACAty_RS01535